Nucleotide metabolism - Coraliomargarita akajimensis
KEGG pathway caa01232
Organism: Coraliomargarita akajimensis (Prokaryotes > Bacteria > Verrucomicrobiota > Coraliomargarita)
Projected from a reference pathway through KEGG orthologs, so not all of it need apply to this organism.
Class: Pathway map

## Deoxyribonucleotide biosynthesis, ADP/GDP/CDP/UDP => dATP/dGTP/dCTP/dUTP (module M00053, complete in this genome)
1. ADP => dADP. dADP + Thioredoxin disulfide + H2O <=> Thioredoxin + ADP (R02017, EC 1.17.4.1). Catalysed by ribonucleoside-diphosphate reductase alpha chain: Caka_0983, Caka_1478; ribonucleoside-diphosphate reductase beta chain: Caka_1479.
2. dADP <=> dATP. ATP + dADP <=> ADP + dATP (R01137, EC 2.7.4.6). Catalysed by nucleoside-diphosphate kinase: Caka_1647.
3. New starting compound: GDP => dGDP. dGDP + Thioredoxin disulfide + H2O <=> GDP + Thioredoxin (R02019, EC 1.17.4.1). Catalysed by ribonucleoside-diphosphate reductase alpha chain: Caka_0983, Caka_1478; ribonucleoside-diphosphate reductase beta chain: Caka_1479.
4. dGDP <=> dGTP. ATP + dGDP <=> ADP + dGTP (R01857, EC 2.7.4.6). Catalysed by nucleoside-diphosphate kinase: Caka_1647.
5. New starting compound: CDP => dCDP. dCDP + Thioredoxin disulfide + H2O <=> Thioredoxin + CDP (R02024, EC 1.17.4.1). Catalysed by ribonucleoside-diphosphate reductase alpha chain: Caka_0983, Caka_1478; ribonucleoside-diphosphate reductase beta chain: Caka_1479.
6. dCDP <=> dCTP. ATP + dCDP <=> ADP + dCTP (R02326, EC 2.7.4.6). Catalysed by nucleoside-diphosphate kinase: Caka_1647.
7. New starting compound: UDP <=> dUDP. dUDP + Thioredoxin disulfide + H2O <=> Thioredoxin + UDP (R02018, EC 1.17.4.1). Catalysed by ribonucleoside-diphosphate reductase alpha chain: Caka_0983, Caka_1478; ribonucleoside-diphosphate reductase beta chain: Caka_1479.
8. dUDP <=> dUTP. ATP + dUDP <=> ADP + dUTP (R02331, EC 2.7.4.6). Catalysed by nucleoside-diphosphate kinase: Caka_1647.

## Guanine ribonucleotide biosynthesis, IMP => GDP,GTP (module M00050, complete in this genome)
1. IMP => Xanthosine 5'-phosphate. IMP + NAD+ + H2O <=> Xanthosine 5'-phosphate + NADH + H+ (R01130, EC 1.1.1.205). Catalysed by IMP dehydrogenase: Caka_1876.
2. Xanthosine 5'-phosphate => GMP. ATP + Xanthosine 5'-phosphate + Ammonia <=> AMP + Diphosphate + GMP (R01230, EC 6.3.5.2). Catalysed by GMP synthase (glutamine-hydrolysing): Caka_2355. Alternatively: ATP + Xanthosine 5'-phosphate + L-Glutamine + H2O <=> AMP + Diphosphate + GMP + L-Glutamate (R01231, EC 6.3.5.2). Catalysed by GMP synthase (glutamine-hydrolysing): Caka_2355.
3. GMP <=> GDP. ATP + GMP <=> ADP + GDP (R00332, EC 2.7.4.8). Catalysed by guanylate kinase: Caka_2132.
4. GDP <=> GTP. ATP + GDP <=> ADP + GTP (R00330, EC 2.7.4.6). Catalysed by nucleoside-diphosphate kinase: Caka_1647.

## Pyrimidine ribonucleotide biosynthesis, UMP => UDP/UTP,CDP/CTP (module M00052, complete in this genome)
1. UMP <=> UDP. ATP + UMP <=> ADP + UDP (R00158, EC 2.7.4.22). Catalysed by uridylate kinase: Caka_2856.
2. UDP <=> UTP. ATP + UDP <=> ADP + UTP (R00156, EC 2.7.4.6). Catalysed by nucleoside-diphosphate kinase: Caka_1647.
3. UTP => CTP. ATP + UTP + Ammonia <=> ADP + Orthophosphate + CTP (R00571, EC 6.3.4.2). Catalysed by CTP synthase: Caka_1741. Alternatively: ATP + UTP + L-Glutamine + H2O <=> ADP + Orthophosphate + CTP + L-Glutamate (R00573, EC 6.3.4.2). Catalysed by CTP synthase: Caka_1741.
4. CTP <=> CDP. ATP + CDP <=> ADP + CTP (R00570, EC 2.7.4.6). Catalysed by nucleoside-diphosphate kinase: Caka_1647.

## Adenine ribonucleotide biosynthesis, IMP => ADP,ATP (module M00049, complete in this genome)
1. IMP => N6-(1,2-Dicarboxyethyl)-AMP. GTP + IMP + L-Aspartate <=> GDP + Orthophosphate + N6-(1,2-Dicarboxyethyl)-AMP (R01135, EC 6.3.4.4). Catalysed by adenylosuccinate synthase: Caka_1877.
2. N6-(1,2-Dicarboxyethyl)-AMP => AMP. N6-(1,2-Dicarboxyethyl)-AMP <=> Fumarate + AMP (R01083, EC 4.3.2.2). Catalysed by adenylosuccinate lyase: Caka_2311.
3. AMP <=> ADP. ATP + AMP <=> 2 ADP (R00127, EC 2.7.4.3). Catalysed by adenylate kinase: Caka_0209.
4. ADP <=> ATP. ATP + NDP <=> ADP + Nucleoside triphosphate (R00331, EC 2.7.4.6). Catalysed by nucleoside-diphosphate kinase: Caka_1647.

## Pyrimidine deoxyribonucleotide biosynthesis, UDP => dTTP (module M00938, partly present)
1. UDP <=> dUDP. Reaction R02018 (Caka_0983, Caka_1478, Caka_1479), as in step 7 of module M00053.
2. dUDP <=> dUTP. Reaction R02331 (Caka_1647), as in step 8 of module M00053.
3. dUTP => dUMP. Reaction R02100. No gene is listed for this step.
4. dUMP => dTMP. dUMP + 5,10-Methylenetetrahydrofolate <=> Dihydrofolate + dTMP (R02101, EC 2.1.1.45). Catalysed by thymidylate synthase: Caka_1327.
5. dTMP => dTDP. ATP + dTMP <=> ADP + dTDP (R02094, EC 2.7.4.9). Catalysed by dTMP kinase: Caka_2761.
6. dTDP <=> dTTP. ATP + dTDP <=> ADP + dTTP (R02093, EC 2.7.4.6). Catalysed by nucleoside-diphosphate kinase: Caka_1647.

## Guanine ribonucleotide degradation, GMP => Urate (module M00959, partly present)
1. GMP => Guanosine. GMP + H2O <=> Guanosine + Orthophosphate (R01227, EC 3.1.3.5). Catalysed by 5'/3'-nucleotidase: Caka_2409.
2. Guanosine <=> Guanine. Guanosine + Orthophosphate <=> Guanine + alpha-D-Ribose 1-phosphate (R02147, EC 2.4.2.1). Catalysed by purine-nucleoside phosphorylase: Caka_3028; purine/pyrimidine-nucleoside phosphorylase: Caka_2229.
3. Guanine => Xanthine. Reaction R01676. No gene is listed for this step.
4. Xanthine => Urate. Reaction R02103 or R02107. No gene is listed for this step.

## Further reactions
IMP => Inosine. IMP + H2O <=> Inosine + Orthophosphate (R01126, EC 3.1.3.5). Catalysed by 5'/3'-nucleotidase: Caka_2409.
AMP => Adenosine. AMP + H2O <=> Adenosine + Orthophosphate (R00183, EC 3.1.3.5). Catalysed by 5'/3'-nucleotidase: Caka_2409.
Inosine <=> Hypoxanthine. Inosine + Orthophosphate <=> Hypoxanthine + alpha-D-Ribose 1-phosphate (R01863, EC 2.4.2.1). Catalysed by purine-nucleoside phosphorylase: Caka_3028; purine/pyrimidine-nucleoside phosphorylase: Caka_2229.
Adenine => Hypoxanthine. Adenine + H2O <=> Hypoxanthine + Ammonia (R01244, EC 3.5.4.2). Catalysed by adenine deaminase: Caka_0847.
Hypoxanthine => IMP. IMP + Diphosphate <=> Hypoxanthine + 5-Phospho-alpha-D-ribose 1-diphosphate (R01132, EC 2.4.2.8). Catalysed by hypoxanthine phosphoribosyltransferase: Caka_1613.
dGTP => Deoxyguanosine. dGTP + H2O <=> Deoxyguanosine + Triphosphate (R01856, EC 3.1.5.1). Catalysed by dGTPase: Caka_1760.
dGMP => Deoxyguanosine. dGMP + H2O <=> Deoxyguanosine + Orthophosphate (R01968, EC 3.1.3.5). Catalysed by 5'/3'-nucleotidase: Caka_2409.
Deoxyguanosine <=> Guanine. Deoxyguanosine + Orthophosphate <=> Guanine + 2-Deoxy-D-ribose 1-phosphate (R01969, EC 2.4.2.1). Catalysed by purine-nucleoside phosphorylase: Caka_3028.
Guanine => GMP. GMP + Diphosphate <=> Guanine + 5-Phospho-alpha-D-ribose 1-diphosphate (R01229, EC 2.4.2.8). Catalysed by hypoxanthine phosphoribosyltransferase: Caka_1613.
dGMP <=> dGDP. ATP + dGMP <=> ADP + dGDP (R02090, EC 2.7.4.8). Catalysed by guanylate kinase: Caka_2132.
Uracil => UMP. UMP + Diphosphate <=> Uracil + 5-Phospho-alpha-D-ribose 1-diphosphate (R00966, EC 2.4.2.9). Catalysed by uracil phosphoribosyltransferase: Caka_3029.
UMP => Uridine. UMP + H2O <=> Uridine + Orthophosphate (R00963, EC 3.1.3.5). Catalysed by 5'/3'-nucleotidase: Caka_2409.
Uridine <=> Uracil. Uridine + Orthophosphate <=> Uracil + alpha-D-Ribose 1-phosphate (R01876, EC 2.4.2.2). Catalysed by pyrimidine-nucleoside phosphorylase: Caka_2596, Caka_3027; purine/pyrimidine-nucleoside phosphorylase: Caka_2229.
CMP => Cytidine. CMP + H2O <=> Cytidine + Orthophosphate (R00511, EC 3.1.3.5). Catalysed by 5'/3'-nucleotidase: Caka_2409.
CMP <=> CDP. ATP + CMP <=> ADP + CDP (R00512, EC 2.7.4.25). Catalysed by CMP/dCMP kinase: Caka_2285.
Cytidine => Uridine. Cytidine + H2O <=> Uridine + Ammonia (R01878, EC 3.5.4.5). Catalysed by cytidine deaminase: Caka_1810.
Cytidine <=> Cytosine. Cytidine + Orthophosphate <=> Cytosine + alpha-D-Ribose 1-phosphate (R02296, EC 2.4.2.2). Catalysed by pyrimidine-nucleoside phosphorylase: Caka_2596, Caka_3027; purine/pyrimidine-nucleoside phosphorylase: Caka_2229.
dCMP => dUMP. dCMP + H2O <=> dUMP + Ammonia (R01663, EC 3.5.4.12). Catalysed by dCMP deaminase: Caka_2446.
dUMP => dUDP. ATP + dUMP <=> ADP + dUDP (R02098, EC 2.7.4.9). Catalysed by dTMP kinase: Caka_2761.
dUMP => Deoxyuridine. dUMP + H2O <=> Deoxyuridine + Orthophosphate (R02102, EC 3.1.3.5). Catalysed by 5'/3'-nucleotidase: Caka_2409.
dCMP => Deoxycytidine. dCMP + H2O <=> Deoxycytidine + Orthophosphate (R01664, EC 3.1.3.5). Catalysed by 5'/3'-nucleotidase: Caka_2409.
dCMP <=> dCDP. ATP + dCMP <=> ADP + dCDP (R01665, EC 2.7.4.25). Catalysed by CMP/dCMP kinase: Caka_2285.
Deoxycytidine => Deoxyuridine. Deoxycytidine + H2O <=> Deoxyuridine + Ammonia (R02485, EC 3.5.4.5). Catalysed by cytidine deaminase: Caka_1810.
dTMP => Thymidine. dTMP + H2O <=> Thymidine + Orthophosphate (R01569, EC 3.1.3.5). Catalysed by 5'/3'-nucleotidase: Caka_2409.
Thymidine <=> Thymine. Thymidine + Orthophosphate <=> Thymine + 2-Deoxy-D-ribose 1-phosphate (R01570, EC 2.4.2.2). Catalysed by pyrimidine-nucleoside phosphorylase: Caka_2596, Caka_3027; purine/pyrimidine-nucleoside phosphorylase: Caka_2229.
dTTP => dTMP. dTTP + H2O <=> dTMP + Diphosphate (R11323, EC 3.6.1.-). Catalysed by nucleoside triphosphate pyrophosphatase: Caka_2916.
Adenosine <=> Adenine. Adenosine + Orthophosphate <=> Adenine + alpha-D-Ribose 1-phosphate (R01561, EC 2.4.2.1). Catalysed by purine-nucleoside phosphorylase: Caka_3028; purine/pyrimidine-nucleoside phosphorylase: Caka_2229.
Xanthine => Xanthosine 5'-phosphate. Xanthosine 5'-phosphate + Diphosphate <=> Xanthine + 5-Phospho-alpha-D-ribose 1-diphosphate (R02142, EC 2.4.2.8). Catalysed by hypoxanthine phosphoribosyltransferase: Caka_1613.
Xanthosine 5'-phosphate => Xanthosine. Xanthosine 5'-phosphate + H2O <=> Xanthosine + Orthophosphate (R02719, EC 3.1.3.5). Catalysed by 5'/3'-nucleotidase: Caka_2409.
Xanthosine <=> Xanthine. Xanthosine + Orthophosphate <=> Xanthine + alpha-D-Ribose 1-phosphate (R02297, EC 2.4.2.1). Catalysed by purine-nucleoside phosphorylase: Caka_3028; purine/pyrimidine-nucleoside phosphorylase: Caka_2229.
ATP => dATP. ATP + Formate <=> dATP + CO2 + H2O (R11634, EC 1.1.98.6). Catalysed by ribonucleoside-triphosphate reductase (formate): Caka_2348.
GTP => dGTP. GTP + Formate <=> dGTP + CO2 + H2O (R11633, EC 1.1.98.6). Catalysed by ribonucleoside-triphosphate reductase (formate): Caka_2348.
UTP => UMP. UTP + H2O <=> UMP + Diphosphate (R00662, EC 3.6.1.-). Catalysed by nucleoside triphosphate pyrophosphatase: Caka_2916.
UTP => dUTP. UTP + Formate <=> dUTP + CO2 + H2O (R11635, EC 1.1.98.6). Catalysed by ribonucleoside-triphosphate reductase (formate): Caka_2348.
CTP => CMP. CTP + H2O <=> CMP + Diphosphate (R00515, EC 3.6.1.-). Catalysed by nucleoside triphosphate pyrophosphatase: Caka_2916.
CTP => dCTP. CTP + Formate <=> dCTP + CO2 + H2O (R11636, EC 1.1.98.6). Catalysed by ribonucleoside-triphosphate reductase (formate): Caka_2348.
XTP => Xanthosine 5'-phosphate. XTP + H2O <=> Xanthosine 5'-phosphate + Diphosphate (R02720, EC 3.6.1.66). Catalysed by XTP/dITP diphosphohydrolase: Caka_3036.
dIDP <=> dITP. ATP + dIDP <=> ADP + dITP (R03530, EC 2.7.4.6). Catalysed by nucleoside-diphosphate kinase: Caka_1647.
dITP => 2'-Deoxyinosine 5'-phosphate. dITP + H2O <=> 2'-Deoxyinosine 5'-phosphate + Diphosphate (R03531, EC 3.6.1.66). Catalysed by XTP/dITP diphosphohydrolase: Caka_3036.
2'-Deoxyinosine 5'-phosphate => Deoxyinosine. 2'-Deoxyinosine 5'-phosphate + H2O <=> Deoxyinosine + Orthophosphate (R12958, EC 3.1.3.5). Catalysed by 5'/3'-nucleotidase: Caka_2409.
Deoxyinosine <=> Hypoxanthine. Deoxyinosine + Orthophosphate <=> Hypoxanthine + 2-Deoxy-D-ribose 1-phosphate (R02748, EC 2.4.2.1). Catalysed by purine-nucleoside phosphorylase: Caka_3028.
IDP <=> ITP. ATP + IDP <=> ADP + ITP (R00722, EC 2.7.4.6). Catalysed by nucleoside-diphosphate kinase: Caka_1647.
dAMP <=> dADP. ATP + dAMP <=> ADP + dADP (R01547, EC 2.7.4.3). Catalysed by adenylate kinase: Caka_0209.
dAMP => Deoxyadenosine. dAMP + H2O <=> Deoxyadenosine + Orthophosphate (R02088, EC 3.1.3.5). Catalysed by 5'/3'-nucleotidase: Caka_2409.
Deoxyadenosine <=> Adenine. Deoxyadenosine + Orthophosphate <=> Adenine + 2-Deoxy-D-ribose 1-phosphate (R02557, EC 2.4.2.1). Catalysed by purine-nucleoside phosphorylase: Caka_3028.

## Modules complete in this genome
Adenine ribonucleotide biosynthesis, IMP => ADP,ATP (M00049)
Guanine ribonucleotide biosynthesis, IMP => GDP,GTP (M00050)
Pyrimidine ribonucleotide biosynthesis, UMP => UDP/UTP,CDP/CTP (M00052)
Deoxyribonucleotide biosynthesis, ADP/GDP/CDP/UDP => dATP/dGTP/dCTP/dUTP (M00053)
